SRR9275155.asm1 (Gibbons-Lab/2021_microbiome_course_data): Aromatic Compounds Degradation, B Ketoadipate pathway
Organism: an organism or community that the file does not name
5 reactions.
The model file names no subsystems; reactions are grouped by the subsystem or pathway that their identifiers have in BiGG, VMH, KEGG or MetaCyc, so a group may be only a fragment of its pathway.

1. 4 hydroxybenzoate NADPHoxygen oxidoreductase  3 hydroxylating (4HBHYOX), EC 1.14.13.2, 1.14.13.33
   4-Hydroxybenzoate + H+ + NADPH + O2 => 3,4-Dihydroxybenzoate + H2O + NADP+  (cytosol)
   Rhea 19477, 19478; KEGG R01298; MetaNetX MNXR95009

2. Protocatechuate 3 4 dioxygenase (PCADYOX), EC 1.13.11.3
   3,4-Dihydroxybenzoate + O2 => Cis,cis-Butadiene-1,2,4-tricarboxylate + 2 H+  (cytosol)
   Rhea 10084, 10085; KEGG R01631; MetaNetX MNXR102399

3. 3 carboxy cis cis muconate cycloisomerase (MUCCY_kt), EC 5.5.1.2
   Cis,cis-Butadiene-1,2,4-tricarboxylate + H+ => 4-Carboxymuconolactone  (cytosol)
   Rhea 23656, 23657; KEGG R03307; MetaNetX MNXR101765

4. 3-oxoadipate enol-lactone hydrolase (OXOAEL), EC 3.1.1.24
   5-Oxo-4,5-dihydrofuran-2-acetate + H2O => 3-Oxoadipate + H+  (cytosol)
   Rhea 10184, 10185; KEGG R02991; MetaNetX MNXR102247

5. 3-oxoadipate CoA-transferase (3OADPCOAT), EC 2.8.3.6
   3-Oxoadipate + Succinyl-CoA => 3-Oxoadipyl-CoA + Succinate  (cytosol)
   Rhea 12048, 12049; KEGG R02990; MetaNetX MNXR94940